Biotin metabolism - Wolbachia endosymbiont of Diaphorina citri
KEGG pathway wenc00780
Organism: Wolbachia endosymbiont of Diaphorina citri (Prokaryotes > Bacteria > Alphaproteobacteria > Wolbachia)
Projected from a reference pathway through KEGG orthologs, so not all of it need apply to this organism.
Only part of this genome's gene assignments is listed here.
Class: Metabolism > Metabolism of cofactors and vitamins

[Pimeloyl-ACP biosynthesis, BioC-BioH pathway, malonyl-ACP => pimeloyl-ACP (module M00572, partly present)]
1. Malonyl-[acyl-carrier protein] => Malonyl-[acp] methyl ester. Reaction R09543.
2. Malonyl-[acp] methyl ester => 3-Ketoglutaryl-[acp] methyl ester. Malonyl-[acp] methyl ester + Malonyl-[acyl-carrier protein] <=> 3-Ketoglutaryl-[acp] methyl ester + CO2 + Acyl-carrier protein (R10115, EC 2.3.1.179). Catalysed by 3-oxoacyl-[acyl-carrier-protein] synthase II: fabF (FK497_03750).
3. 3-Ketoglutaryl-[acp] methyl ester => 3-Hydroxyglutaryl-[acp] methyl ester. 3-Ketoglutaryl-[acp] methyl ester + NADPH + H+ <=> 3-Hydroxyglutaryl-[acp] methyl ester + NADP+ (R10116, EC 1.1.1.100). Catalysed by 3-oxoacyl-[acyl-carrier protein] reductase: fabG (FK497_01450).
4. 3-Hydroxyglutaryl-[acp] methyl ester => Enoylglutaryl-[acp] methyl ester. 3-Hydroxyglutaryl-[acp] methyl ester <=> Enoylglutaryl-[acp] methyl ester + H2O (R10117, EC 4.2.1.59). Catalysed by 3-hydroxyacyl-[acyl-carrier-protein] dehydratase: fabZ (FK497_02270).
5. Enoylglutaryl-[acp] methyl ester => Glutaryl-[acp] methyl ester. Reaction R10118.
6. Glutaryl-[acp] methyl ester => 3-Ketopimeloyl-[acp] methyl ester. Glutaryl-[acp] methyl ester + Malonyl-[acyl-carrier protein] <=> 3-Ketopimeloyl-[acp] methyl ester + CO2 + Acyl-carrier protein (R10119, EC 2.3.1.179). Catalysed by 3-oxoacyl-[acyl-carrier-protein] synthase II: fabF.
7. 3-Ketopimeloyl-[acp] methyl ester => 3-Hydroxypimeloyl-[acp] methyl ester. 3-Ketopimeloyl-[acp] methyl ester + NADPH + H+ <=> 3-Hydroxypimeloyl-[acp] methyl ester + NADP+ (R10120, EC 1.1.1.100). Catalysed by 3-oxoacyl-[acyl-carrier protein] reductase: fabG.
8. 3-Hydroxypimeloyl-[acp] methyl ester => Enoylpimeloyl-[acp] methyl ester. 3-Hydroxypimeloyl-[acp] methyl ester <=> Enoylpimeloyl-[acp] methyl ester + H2O (R10121, EC 4.2.1.59). Catalysed by 3-hydroxyacyl-[acyl-carrier-protein] dehydratase: fabZ.
9. Enoylpimeloyl-[acp] methyl ester => Pimeloyl-[acyl-carrier protein] methyl ester. Reaction R10122.
10. Pimeloyl-[acyl-carrier protein] methyl ester => Pimeloyl-[acyl-carrier protein]. Reaction R09725.
